Pathway: Degradation of aromatic compounds - Cephus cinctus (wheat stem sawfly)
KEGG pathway ccin01220
Organism: Cephus cinctus (wheat stem sawfly) (Eukaryotes > Animals > Insects > Hymenoptera)
Derived from the reference map by orthology, which does not show that the pathway is active here.
Class: Pathway map

## Reactions
epsilon-Caprolactone => 6-Hydroxyhexanoic acid. epsilon-Caprolactone + H2O <=> 6-Hydroxyhexanoic acid (R03751, EC 3.1.1.17). Catalysed by gluconolactonase: 107270557.
6-Hydroxyhexanoic acid => Adipate semialdehyde. 6-Hydroxyhexanoic acid + NADP+ <=> Adipate semialdehyde + NADPH + H+ (R05231, EC 1.1.1.2). Catalysed by alcohol dehydrogenase (NADP+): 107262960, 107262961, 107263536.
1-Hydroxymethylnaphthalene => 1-Naphthaldehyde. 1-Hydroxymethylnaphthalene + NAD+ <=> 1-Naphthaldehyde + NADH + H+ (R06917, EC 1.1.1.1). Catalysed by S-(hydroxymethyl)glutathione dehydrogenase / alcohol dehydrogenase: Fdh (107265063).
(2-Naphthyl)methanol => 2-Naphthaldehyde. (2-Naphthyl)methanol + NAD+ <=> 2-Naphthaldehyde + NADH + H+ (R06927, EC 1.1.1.1). Catalysed by S-(hydroxymethyl)glutathione dehydrogenase / alcohol dehydrogenase: Fdh.
